Xylene degradation in Campylobacter concisus (strain 13826)
Subsystem of Path2Models BMID000000141824, a genome-scale metabolic model of Campylobacter concisus (strain 13826). It holds 4 reactions and 2 genes.
The model assigns no subsystems; reactions are grouped by the KEGG pathway of their KEGG reaction, so a group may be only a fragment of its pathway. Arrows are two-way because the pipeline did not curate directions.

1. 2-Hydroxy-5-methyl-cis,cis-muconate 2-Oxo-5-methyl-cis-muconate isomerase, EC 5.3.2.-
   2-Hydroxy-5-methyl-cis,cis-muconate <-> 5-methyl-2-oxo-3-hexene-1,6-dioate  (intracellular)
   Genes: CCC13826_0857 or CCC13826_2113

2. acetaldehyde:NAD+ oxidoreductase (CoA-acetylating), EC 1.2.1.10
   H(+) + NADH(2-) + acetyl-CoA(4-) <-> CoA + acetaldehyde + NAD(+)  (intracellular)

3. R05297, EC 4.2.1.132, 4.2.1.80
   2-Hydroxy-cis-hex-2,4-dienoate + H2O <-> 4-hydroxy-2-oxohexanoate  (intracellular)

4. R05298, EC 4.1.3.-, 4.1.3.39
   pyruvate + propanal <-> 4-hydroxy-2-oxohexanoate  (intracellular)